AGORA2 Enterococcus faecalis B69486: Alanine and aspartate metabolism
Organism: Enterococcus faecalis B69486
6 reactions and 7 genes.

1. Alanine glyoxylate aminotransferase (irreversible), EC 2.6.1.44
   L-alanine + glyoxylate -> Glycine + Pyruvate  (cytosol)
   Genes: Q99_RS19720 and Q99_RS19720
   MetaNetX MNXR574

2. Alanine Racemase, EC 5.1.1.1
   L-alanine <-> D-alanine  (cytosol)
   Genes: 1151189.3.1901.peg
   Rhea 20252; KEGG R00401; MetaNetX MNXR95693

3. D-alanine--D-alanine ligase (EC 6.3.2.4)
   2 D-alanine + ATP -> ADP + D-Alanyl-D-alanine + H+ + phosphate  (cytosol)
   MetaNetX MNXR614

4. Argininosuccinate Lyase, EC 4.3.2.1
   N(omega)-(L-Arginino)succinate <-> L-arginine + Fumarate  (cytosol)
   Genes: 1151189.3.492_25.peg
   Rhea 24023; KEGG R01086; MetaNetX MNXR95948

5. L-Asparagine Amidohydrolase / Cyanoamino Acid Metabolism / Nitrogen Metabolism Ec:3.5.1.1 Ec:3.5.1.38
   L-asparagine + H2O -> L-aspartate + Ammonium  (cytosol)
   Genes: 1151189.3.1595_15.peg
   MetaNetX MNXR81754

6. Aspartate Transaminase, EC 2.6.1.1
   2-Oxoglutarate + L-aspartate <-> L-glutamate + Oxaloacetate  (cytosol)
   Genes: 1151189.3.1860.peg or 1151189.3.2709.peg or 1151189.3.482.peg
   Rhea 21827; KEGG R00355; MetaNetX MNXR96079